mannoseaerobicNH4 (SBRG/MetPath): genome-scale metabolic model of Escherichia coli str. K-12 substr. MG1655
File mannoseaerobicNH4.mat in the GitHub repository SBRG/MetPath.

The model has 2581 reactions, 1805 metabolites and 1366 genes. Metabolites by compartment: cytosol 1039, periplasm 442, extracellular space 324.

Subsystems (reactions, genes):
- Transport, Inner Membrane: 332, 248
- Exchange and demand reactions: 323, 0
- Transport, Outer Membrane Porin: 270, 7
- Glycerophospholipid Metabolism: 246, 24
- Cofactor and Prosthetic Group Biosynthesis: 219, 179
- Alternate Carbon Metabolism: 195, 178
- Nucleotide Salvage Pathway: 140, 78
- Cell Envelope Biosynthesis: 134, 53
- Inorganic Ion Transport and Metabolism: 112, 82
- Lipopolysaccharide Biosynthesis / Recycling: 71, 56
- Oxidative Phosphorylation: 52, 99
- Transport, Outer Membrane: 46, 24
- Membrane Lipid Metabolism: 41, 15
- Arginine and Proline Metabolism: 40, 41
- Murein Recycling: 38, 29
- Unassigned: 27, 34
- Purine and Pyrimidine Biosynthesis: 25, 22
- Tyrosine, Tryptophan, and Phenylalanine Metabolism: 23, 24
- tRNA Charging: 22, 24
- Glycolysis/Gluconeogenesis: 22, 33
- Threonine and Lysine Metabolism: 19, 20
- Valine, Leucine, and Isoleucine Metabolism: 16, 15
- Methionine Metabolism: 15, 15
- Murein Biosynthesis: 15, 10
- Citric Acid Cycle: 14, 22
- Glycine and Serine Metabolism: 14, 15
- Nitrogen Metabolism: 13, 16
- Cysteine Metabolism: 13, 25
- Pentose Phosphate Pathway: 12, 15
- Pyruvate Metabolism: 10, 39
- Histidine Metabolism: 10, 9
- Methylglyoxal Metabolism: 9, 8
- Alanine and Aspartate Metabolism: 9, 12
- Folate Metabolism: 9, 10
- Anaplerotic Reactions: 8, 10
- Intracellular demand: 6, 0
- Glutamate Metabolism: 6, 11
- Glyoxylate Metabolism: 4, 4
- Extracellular exchange: 1, 0